Methylglyoxal Degradation IV (SMP0531365)

Organism: Bacteroides timonensis AP1
Category: Metabolite Pathway / Metabolic
Propagated by homology from SMP0002090

Summary
Methylglyoxal, also known as pyruvaldehyde, is a cytotoxic compound derived from pyruvic acid. In E. coli, there are at least eight pathways that are responsible for the detoxification of methylglyoxal. The first reaction in this pathway is the reduction of pyruvaldehyde to (S)-lactaldehyde, along with the cofactor NADH, catalyzed by 2,5-diketo-D-gluconic acid reductase subunits A and B. Following this, (S)-lactaldehyde is dehydrogenated into L-lactic acid by the lactaldehyde dehydrogenase enzyme, also using NAD as a cofactor. Finally, L-lactic acid is converted to pyruvic acid by L-lactate dehydrogenase in a reaction involving the reduction of an electron acceptor. Pyruvic acid is then used in glycolysis and pyruvate dehydrogenase pathways.